Reactions with no subsystem in Intrasporangium calvum (strain ATCC 23552 / DSM 43043 / JCM 3097 / NBRC 12989 / 7 KIP) (part 4 of 5)
Subsystem of Path2Models BMID000000140455, a genome-scale metabolic model of Intrasporangium calvum (strain ATCC 23552 / DSM 43043 / JCM 3097 / NBRC 12989 / 7 KIP). It holds 775 reactions and 545 genes.

reaction | equation | compartment | EC | gene rule | PMID
D-alanine:oxygen oxidoreductase (deaminating) | NH4(+) + hydrogen peroxide + pyruvate <=> D-alanine zwitterion + H2O + dioxygen | intracellular | 1.4.3.19, 1.4.3.3 | MetaCyc_GH9U_1429_MONOMER | -
MNXR26459_i | H(+) + urate + hydrogen peroxide <=> 9H-xanthine + H2O + dioxygen | intracellular | 1.17.3.2 | MetaCyc_GH9U_1509_MONOMER | -
(S)-2-Hydroxy-acid:oxygen 2-oxidoreductase | hydrogen peroxide + a 2-oxocarboxylate <=> a (2S)-2-hydroxycarboxylate + dioxygen | intracellular | 1.1.3.15 | MetaCyc_GH9U_2091_MONOMER | -
chloride:oxygen oxidoreductase | dioxygen + Cl(-) <=> chlorite | intracellular | 1.13.11.49 | MetaCyc_GH9U_1943_MONOMER | -
MNXR21314_i | H(+) + 2-hydroxy-6-oxohepta-2,4-dienoate <=> 3-methylcatechol + dioxygen | intracellular | 1.13.11.2 | MetaCyc_GH9U_1120_MONOMER | -
MNXR37351_i | H2O + dioxygen + nitroalkane <=> H(+) + nitrite + an aldehyde or ketone + hydrogen peroxide | intracellular | 1.7.3.1 | MetaCyc_GH9U_2761_MONOMER | -
MNXR62049_i | nitrite + ferricytochrome <=> nitrate + ferrocytochrome | intracellular | 1.9.6.1 | - | -
MNXR22261_i | H(+) + 2-iminoacetate + hydrogen peroxide <=> glycine + dioxygen | intracellular | 1.4.3.19 | MetaCyc_GH9U_1429_MONOMER | -
MNXR63160_i | H2O + 4-hydroxy-2-nonenal-[Cys-Gly] conjugate <=> glycine + 4-hydroxy-2-nonenal-[L-Cys] conjugate | intracellular | 3.4.11.2 | MetaCyc_GH9U_737_MONOMER or MetaCyc_GH9U_1385_MONOMER | -
MNXR36124_i | S-alkyl-L-cysteine + glycine <=> a [Cys-Gly]-S-conjugate + H2O | intracellular | 3.4.11.2 | MetaCyc_GH9U_737_MONOMER or MetaCyc_GH9U_1385_MONOMER | -
MNXR20389_i | glycine + a [glycine-cleavage complex H protein] N6-lipoyl-L-lysine <=> a [glycine-cleavage complex H protein] N6-aminomethyldihydrolipoyl-L-lysine + CO(2) | intracellular | 1.4.4.2 | MetaCyc_GH9U_1846_MONOMER or MetaCyc_GH9U_3649_MONOMER | -
MNXR64061_i | H(+) + 2-carboxyl-cerotoyl-CoA <=> hexacosanoyl-CoA + CO(2) | intracellular | 6.4.1.3 | MetaCyc_GH9U_1264_MONOMER | -
MNXR24112_i | H(+) + pyruvate + a [pyruvate dehydrogenase E2 protein] N6-lipoyl-L-lysine <=> CO(2) + a [pyruvate dehydrogenase E2 protein] N6-S-acetyldihydrolipoyl-L-lysine | intracellular | 1.2.4.1 | MetaCyc_GH9U_252_MONOMER or MetaCyc_GH9U_1392_MONOMER or MetaCyc_GH9U_1393_MONOMER or MetaCyc_GH9U_2098_MONOMER or MetaCyc_GH9U_3193_MONOMER or MetaCyc_GH9U_3194_MONOMER | -
MNXR62612_i | Thiamine diphosphate + a [pyruvate dehydrogenase E2 protein] N6-S-acetyldihydrolipoyl-L-lysine <=> a [pyruvate dehydrogenase E2 protein] N6-lipoyl-L-lysine + 2-Hydroxyethyl-ThPP | intracellular | - | MetaCyc_GH9U_252_MONOMER or MetaCyc_GH9U_1392_MONOMER or MetaCyc_GH9U_1393_MONOMER or MetaCyc_GH9U_2098_MONOMER or MetaCyc_GH9U_3193_MONOMER or MetaCyc_GH9U_3194_MONOMER | -
2-Acetolactate pyruvate-lyase (carboxylating) | pyruvate + 2-Hydroxyethyl-ThPP <=> H(+) + 2-acetyllactate + Thiamine diphosphate | intracellular | 2.2.1.6 | Intca_2043 or Intca_2362 or Intca_2363 | -
MNXR62640_i | 2 H(+) + 2-Methyl-4-amino-5-hydroxymethylpyrimidine diphosphate + 2-(2-carboxy-4-methylthiazol-5-yl)ethyl phosphate <=> diphosphate(3-) + CO(2) + thiamine(1+) monophosphate(2-) | intracellular | 2.5.1.3 | MetaCyc_GH9U_1430_MONOMER | -
MNXR61462_i | 2 H(+) + 2 ferrocytochrome b-561 + CO(2) <=> 2 ferricytochrome b-561 + H2O + carbon monoxide | intracellular | 1.2.2.4 | MetaCyc_GH9U_118_MONOMER or MetaCyc_GH9U_1099_MONOMER | -
MNXR11510_i | 2 H(+) + urea-1-carboxylate + ADP + phosphate <=> urea + CO(2) + H2O + ATP | intracellular | 6.3.4.6 | MetaCyc_GH9U_836_MONOMER | -
MNXR61480_i | CO(2) + 2 reduced ferredoxin + succinyl-CoA <=> CoA + 2 oxidized ferredoxin + 2-oxoglutarate | intracellular | 1.2.7.3 | MetaCyc_GH9U_722_MONOMER | -
MNXR62071_i | ATP + messenger RNA <=> diphosphate(3-) + messenger RNA | intracellular | 2.7.7.19 | MetaCyc_GH9U_3685_MONOMER | -
diphosphate phosphohydrolase | H(+) + 2 phosphate <=> diphosphate(3-) + H2O | intracellular | 3.6.1.1 | MetaCyc_GH9U_606_MONOMER or MetaCyc_GH9U_607_MONOMER | -
MNXR63860_i | H(+) + MoO2-molybdopterin cofactor + GTP <=> diphosphate(3-) + Mo(VI)-molybdopterin guanine dinucleotide | intracellular | 2.7.7.77 | MetaCyc_GH9U_130_MONOMER | -
MNXR20784_i | H(+) + canavaninosuccinate + diphosphate(3-) + AMP <=> O-ureidohomoserine + ATP + L-aspartate(1-) | intracellular | 6.3.4.5 | MetaCyc_GH9U_2099_MONOMER | -
MNXR20434_i | ATP + a glutamine synthase <=> diphosphate(3-) + adenylyl-glutamine synthase | intracellular | 2.7.7.42 | MetaCyc_GH9U_2068_MONOMER | -
MNXR63935_i | Dimethylallyl diphosphate + polynucleotide <=> diphosphate(3-) + a tRNA containing N6-dimethylallyladenosine | intracellular | 2.5.1.75 | MetaCyc_GH9U_2206_MONOMER | -
MNXR21418_i | a carboxy-adenylated small subunit of molybdopterin synthase + diphosphate(3-) <=> a small subunit of molybdopterin synthase + ATP | intracellular | 2.7.7.80 | - | -
MNXR20176_i | a biotinylated [BCCP monomer] + diphosphate(3-) + AMP <=> a [biotin-carboxyl-carrier protein monomer] + ATP + biotin | intracellular | 6.3.4.15 | MetaCyc_GH9U_1265_MONOMER or MetaCyc_GH9U_1700_MONOMER | -
MNXR55151_i | H(+) + diphosphate(3-) + AMP + desacetylmycothiol <=> ATP + 6-(alpha-D-glucosazaniumyl)-1D-myo-inositol + L-cysteine zwitterion | intracellular | 6.3.1.13 | MetaCyc_GH9U_1784_MONOMER | -
R02508 | H(+) + succinate(2-) + cystathionine <=> L-cysteine zwitterion + O-succinyl-L-homoserinate(1-) | intracellular | 2.5.1.48 | Intca_0990 or Intca_2324 | -
MNXR21031_i | (5-hydroxyindol-3-yl)acetaldehyde + L-cysteine zwitterion <=> 5-hydroxyindole thiazolidine carboxylate + H2O | intracellular | - | - | -
RXN-14048 | L-cystathionine dizwitterion <=> H(+) + 2-aminobut-2-enoate: C4H6NO2 + L-cysteine zwitterion | intracellular | - | MetaCyc_GH9U_1007_MONOMER | -
RXN-14049 | L-homoserine zwitterion <=> H(+) + 2-aminobut-2-enoate: C4H6NO2 + H2O | intracellular | - | MetaCyc_GH9U_1007_MONOMER | -
MNXR64029_i | H2O + 1D-myo-inositol 2-acetamido-2-deoxy-alpha-D-glucopyranoside <=> acetate + 6-(alpha-D-glucosazaniumyl)-1D-myo-inositol | intracellular | 3.5.1.103 | MetaCyc_GH9U_2656_MONOMER | -
MNXR14612_i | diphosphate(3-) + RNA <=> RNA + ribonucleoside triphosphate | intracellular | 2.7.7.48, 2.7.7.6 | MetaCyc_GH9U_1639_MONOMER or MetaCyc_GH9U_2769_MONOMER or MetaCyc_GH9U_2809_MONOMER or MetaCyc_GH9U_2811_MONOMER | -
MNXR17217_i | RNA + ribonucleoside diphosphate <=> RNA + phosphate | intracellular | 2.7.7.56, 2.7.7.8 | MetaCyc_GH9U_2237_MONOMER or MetaCyc_GH9U_1346_MONOMER | -
MNXR61660_i | RNA + H2O <=> a 3' phosphooligonucleotide + nucleoside 3'-phosphate | intracellular | 3.1.27.1, 3.1.27.5 | MetaCyc_GH9U_2083_MONOMER | -
MNXR61663_i | RNA + H2O <=> a 3' phosphooligonucleotide + a 3'-phosphomononucleotide | intracellular | 3.1.27.3, 3.1.27.4 | MetaCyc_GH9U_1412_MONOMER | -
Nucleoside-2',3'-cyclic-phosphate 3'-nucleotidohydrolase | H2O + a nucleoside 2',3'-cyclic phosphate <=> H(+) + nucleoside 3'-phosphate | intracellular | 3.1.4.16 | MetaCyc_GH9U_1331_MONOMER | -
ATP:nucleoside-diphosphate phosphotransferase | H(+) + ATP + ribonucleoside diphosphate <=> ribonucleoside triphosphate + ADP | intracellular | 2.7.4.6 | MetaCyc_GH9U_2250_MONOMER | -
MNXR36946_i | H2O + ribonucleoside triphosphate <=> H(+) + diphosphate(3-) + a nucleoside monophosphate | intracellular | 3.6.1.19 | MetaCyc_GH9U_1347_MONOMER | -
MNXR38001_i | a tRNA precursor with a 5' extension and a short 3' extension <=> a tRNA precursor with a 5' extension + a nucleoside monophosphate | intracellular | 3.1.13.5 | - | -
MNXR24308_i | a tRNA precursor with a 5' extension <=> a single-stranded RNA + an uncharged tRNA | intracellular | 3.1.26.5 | - | -
MNXR19665_i | a tRNA precursor with a 5' extension and a short 3' extension <=> a single-stranded RNA + a tRNA precursor with a short 3' extension | intracellular | 3.1.26.5 | MetaCyc_GH9U_3706_MONOMER | -
MNXR19663_i | RNase III mRNA processing substrate <=> RNase III processing product mRNA + 2 a single-stranded RNA | intracellular | 3.1.26.3 | MetaCyc_GH9U_2352_MONOMER | -
MNXR38002_i | a tRNA precursor with a short 3' extension <=> an uncharged tRNA + a nucleoside monophosphate | intracellular | 3.1.13.5 | - | -
MNXR38000_i | ribonucleoside diphosphate + an uncharged tRNA <=> a tRNA precursor with a short 3' extension + phosphate | intracellular | 2.7.7.56 | MetaCyc_GH9U_1346_MONOMER | -
MNXR36846_i | DNA <=> DNA + a nucleoside monophosphate | intracellular | 3.1.11.2 | MetaCyc_GH9U_3332_MONOMER | -
MNXR37944_i | a tRNA precursor with a 5' extension and a long 3' trailer <=> a tRNA precursor with a 5' extension + a nucleoside monophosphate | intracellular | 3.1.13.1 | MetaCyc_GH9U_2083_MONOMER | -
MNXR37999_i | ribonucleoside diphosphate + a tRNA precursor with a 5' extension <=> a tRNA precursor with a 5' extension and a short 3' extension + phosphate | intracellular | 2.7.7.56 | MetaCyc_GH9U_1346_MONOMER | -
MNXR24313_i | a polycistronic tRNA precursor <=> a tRNA precursor with a 5' extension and a short 3' extension + a polycistronic tRNA precursor | intracellular | 3.1.26.12 | - | -
MNXR37998_i | a tRNA precursor with a 5' extension and a long 3' trailer <=> a tRNA precursor with a 5' extension and a short 3' extension + a nucleoside monophosphate | intracellular | 3.1.13.1 | MetaCyc_GH9U_2083_MONOMER | -
MNXR38004_i | a nucleoside monophosphate <=> mutated tRNA | intracellular | 3.1.13.1 | MetaCyc_GH9U_2083_MONOMER | -
MNXR36848_i | a nucleoside monophosphate <=> RNase II degradation substrate mRNA | intracellular | 3.1.13.1 | MetaCyc_GH9U_2083_MONOMER | -
MNXR62054_i | H2O + a dinucleotide (nucleic acid) <=> 2 H(+) + 2 a nucleoside monophosphate | intracellular | 3.6.1.9 | MetaCyc_GH9U_1980_MONOMER | -
MNXR61637_i | H2O + single-stranded DNA <=> a single-stranded oligodeoxyribonucleotide + a nucleoside monophosphate | intracellular | 3.1.11.6 | MetaCyc_GH9U_2735_MONOMER or MetaCyc_GH9U_2736_MONOMER | -
MNXR61655_i | H2O + a RNA-DNA hybrid <=> DNA + a nucleoside monophosphate | intracellular | 3.1.26.4 | MetaCyc_GH9U_2087_MONOMER or MetaCyc_GH9U_2326_MONOMER | -
Deoxynucleoside triphosphate:DNA deoxynucleotidyltransferase | 2'-deoxyribonucleoside triphosphate + DNA <=> diphosphate(3-) + DNA | intracellular | 2.7.7.31, 2.7.7.49, 2.7.7.7 | MetaCyc_GH9U_891_MONOMER or MetaCyc_GH9U_440_MONOMER or MetaCyc_GH9U_1524_MONOMER or MetaCyc_GH9U_2_MONOMER or MetaCyc_GH9U_584_MONOMER or MetaCyc_GH9U_1557_MONOMER or MetaCyc_GH9U_1686_MONOMER or MetaCyc_GH9U_1990_MONOMER or MetaCyc_GH9U_1992_MONOMER or MetaCyc_GH9U_2015_MONOMER or MetaCyc_GH9U_2199_MONOMER or MetaCyc_GH9U_3513_MONOMER | -
MNXR36914_i | DNA + 2,6-diamino-5-formamido-4-hydroxypyrimidine <=> a DNA containing ring-opened 7-methylguanine + H2O | intracellular | 3.2.2.23 | MetaCyc_GH9U_134_MONOMER or MetaCyc_GH9U_2351_MONOMER | -
MNXR63945_i | H(+) + diphosphate(3-) + GTP <=> H(+) + guanosine 3'-diphosphate 5'-triphosphate + H2O | intracellular | 3.1.7.2 | MetaCyc_GH9U_1882_MONOMER | -
MNXR21397_i | H(+) + diphosphate(3-) + N-acetylmuramoyl-L-alanyl-D-isoglutaminyl-N-(β-D-asparaginyl)-L-lysyl-D-alanyl-D-alanine-diphosphoundecaprenyl-N-acetylglucosamine + AMP <=> N-acetylmuramoyl-L-alanyl-D-isoglutaminyl-N-(β-D-asparatyl)-L-lysyl-D-alanyl-D-alanine-diphosphoundecaprenyl-N-acetylglucosamine + NH4(+) + ATP | intracellular | 6.3.1.- | MetaCyc_GH9U_1053_MONOMER | -
MNXR21404_i | H(+) + N-acetylmuramoyl-L-alanyl-D-glutamyl-L-lysyl-D-alanine-diphosphoundecaprenyl-N-acetylglucosamine + NH4(+) <=> H(+) + N-acetylmuramoyl-L-alanyl-D-isoglutaminyl-L-lysyl-D-alanyl-diphosphoundecaprenyl-N-acetylglucosamine + H2O | intracellular | - | - | -
MNXR21403_i | H(+) + N-acetylmuramoyl-L-alanyl-D-isoglutaminyl-N-(β-D-asparatyl)-L-lysyl-D-alanine-diphosphoundecaprenyl-N-acetylglucosamine + ADP + phosphate <=> N-acetylmuramoyl-L-alanyl-D-isoglutaminyl-L-lysyl-D-alanyl-diphosphoundecaprenyl-N-acetylglucosamine + ATP + D-aspartate(1-) | intracellular | 6.3.1.12 | - | -
MNXR62931_i | H(+) + 2-iminoacetate + H2O <=> NH4(+) + glyoxylate | intracellular | 1.4.3.19 | - | -
MNXR3074_i | D-threo-isocitrate(3-) <=> succinate(2-) + glyoxylate | intracellular | 4.1.3.1 | MetaCyc_GH9U_839_MONOMER | -
sarcosine:oxygen oxidoreductase (deaminating) | H2O + sarcosine + dioxygen <=> hydrogen peroxide + methylammonium + glyoxylate | intracellular | 1.4.3.19 | MetaCyc_GH9U_1429_MONOMER | -
N-ethylglycine:oxygen oxidoreductase (deaminating) | H2O + N-ethylglycine zwitterion + dioxygen <=> hydrogen peroxide + glyoxylate + ethylamine | intracellular | 1.4.3.19 | MetaCyc_GH9U_1429_MONOMER | -
MNXR61630_i | 3-oxo monocarboxylic acid + succinyl-CoA <=> 3-oxo-fatty acyl-CoA(4-) + succinate(2-) | intracellular | 2.8.3.5 | MetaCyc_GH9U_1293_MONOMER or MetaCyc_GH9U_1294_MONOMER | -
MNXR64155_i | acetoacetate + succinyl-CoA <=> succinate(2-) + acetoacetyl-CoA | intracellular | 2.8.3.5 | MetaCyc_GH9U_1293_MONOMER or MetaCyc_GH9U_1294_MONOMER | -
MNXR61623_i | acetoacetate + butanoyl-CoA <=> butyrate + acetoacetyl-CoA | intracellular | 2.8.3.9 | MetaCyc_GH9U_865_MONOMER | -
MNXR10776_i | H(+) + butyrate + 1,2-dibutyrin <=> tributyrin + H2O | intracellular | 3.1.1.13, 3.1.1.2, 3.1.1.3 | MetaCyc_GH9U_3326_MONOMER | -
MNXR63653_i | succinate(2-) + (R)-citramalyl-CoA <=> D-citramalate(2-) + succinyl-CoA | intracellular | - | MetaCyc_GH9U_1862_MONOMER | -
MNXR62033_i | (R)-methylmalonyl-CoA <=> succinyl-CoA | intracellular | 5.4.99.2 | MetaCyc_GH9U_1226_MONOMER or MetaCyc_GH9U_2468_MONOMER or MetaCyc_GH9U_2853_MONOMER | -
MNXR64187_i | ADP + phosphate + succinyl-CoA <=> CoA + succinate(2-) + ATP | intracellular | 6.2.1.5 | MetaCyc_GH9U_1079_MONOMER or MetaCyc_GH9U_1080_MONOMER | -
MNXR62144_i | succinate(2-) + 4-methyl-3-oxoadipyl-CoA <=> 4-methyl-3-oxoadipate + succinyl-CoA | intracellular | 2.8.3.6 | MetaCyc_GH9U_865_MONOMER or MetaCyc_GH9U_866_MONOMER | -
MNXR61631_i | 3-oxoadipate + succinyl-CoA <=> 3-oxoadipyl-CoA(5-) + succinate(2-) | intracellular | 2.8.3.6 | MetaCyc_GH9U_865_MONOMER or MetaCyc_GH9U_866_MONOMER | -
MNXR37072_i | H2O + cystine zwitterion <=> NH4(+) + pyruvate + 3-disulfanyl-L-alanine zwitterion | intracellular | 4.4.1.- | MetaCyc_GH9U_1007_MONOMER | -
RXN-14033 | alpha-aminobutyric acid + H2O <=> 2-oxobutanoate + NH4(+) + 2 H(+) | intracellular | - | MetaCyc_GH9U_1007_MONOMER | -
MNXR5580_i | NH4(+) + 2-oxobutanoate <=> L-homoserine zwitterion | intracellular | 4.4.1.1 | MetaCyc_GH9U_1007_MONOMER | -
RCH2NH2:oxygen oxidoreductase(deaminating)(flavin-containing) | H2O + dioxygen + an alkylamine <=> H(+) + NH4(+) + hydrogen peroxide + aldehyde | intracellular | 1.4.3.10, 1.4.3.12, 1.4.3.21, 1.4.3.22, 1.4.3.4, 1.4.3.5, 1.4.3.8 | MetaCyc_GH9U_156_MONOMER or MetaCyc_GH9U_453_MONOMER or MetaCyc_GH9U_581_MONOMER | -
MNXR22557_i | pyruvate + hydroxylamine <=> H2O + pyruvate oxime | intracellular | - | - | -
MNXR63502_i | H(+) + ATP + molybdopterin(3-) <=> diphosphate(3-) + adenylyl-molybdopterin | intracellular | 2.7.7.75 | MetaCyc_GH9U_907_MONOMER | -
adenylyl-molybdopterin:molybdate molybdate transferase (AMP-forming) | H(+) + molybdic acid + adenylyl-molybdopterin <=> 3 H(+) + AMP + H2O + MoO2-molybdopterin cofactor | intracellular | 2.10.1.1 | MetaCyc_GH9U_905_MONOMER | -
MNXR22341_i | diphosphate(3-) + AMP + 3-[(3aS,4S,7aS)-7a-methyl-1,5-dioxo-octahydro-1H-inden-4-yl]propanoyl-CoA <=> CoA + ATP + 9,17-dioxo-1,2,3,4,10,19-hexanorandrostan-5-oate | intracellular | 6.2.1.3 | - | -
MNXR63196_i | 2 H(+) + diphosphate(3-) + AMP + a [tRNAIle2]-2-lysidine34 <=> a [tRNAIle2]-cytidine34 + ATP + L-lysinium(1+) | intracellular | 6.3.4.19 | MetaCyc_GH9U_611_MONOMER | -
MNXR24306_i | a polycistronic tRNA precursor <=> a polycistronic tRNA precursor + a tRNA precursor with a 5' extension and a long 3' trailer | intracellular | 3.1.26.12 | - | -
L-phenylalanine,tetrahydrobiopterin:oxygen oxidoreductase(4-hydroxylating) | 5,6,7,8-tetrahydrobiopterin + dioxygen + L-phenylalanine <=> 4a-hydroxytetrahydrobiopterin + L-tyrosine zwitterion | intracellular | 1.14.16.1 | - | -
R07465 | 2-iminoacetate + C15815 + L-tyrosine zwitterion <=> 4-methyl-5-(2-phosphonatooxyethyl)thiazole(2-) | intracellular | - | Intca_1401 | -
R07464 | 4-methyl-5-(2-phosphonatooxyethyl)thiazole(2-) <=> C15815 + 1-deoxy-D-xylulose 5-phosphate(2-) + L-tyrosine zwitterion | intracellular | - | Intca_1401 | -
MNXR62347_i | H(+) + a peptidoglycan dimer (S. aureus) + Undecaprenyl diphosphate <=> 2 undecaprenyldiphospho-N-acetyl-(N-acetylglucosaminyl)muramoyl-L-alanyl-D-isoglutaminyl-(glycyl)5-L-lysyl-D-alanyl-D-alanine | intracellular | 2.4.1.129 | MetaCyc_GH9U_67_MONOMER or MetaCyc_GH9U_482_MONOMER or MetaCyc_GH9U_2246_MONOMER or MetaCyc_GH9U_3673_MONOMER | -
MNXR62357_i | H(+) + a peptidoglycan dimer (E. faeciums) + Undecaprenyl diphosphate <=> 2 N-acetylmuramoyl-L-alanyl-D-isoglutaminyl-N-(β-D-asparaginyl)-L-lysyl-D-alanyl-D-alanine-diphosphoundecaprenyl-N-acetylglucosamine | intracellular | 2.4.1.129 | MetaCyc_GH9U_67_MONOMER or MetaCyc_GH9U_482_MONOMER or MetaCyc_GH9U_2246_MONOMER or MetaCyc_GH9U_3673_MONOMER | -
MNXR61525_i | undecaprenyldiphosphonato-N-acetyl-(N-acetylglucosaminyl)muramoyl-L-alanyl-gamma-D-glutamyl-L-lysyl-D-alanyl-D-alanine + peptidoglycan <=> peptidoglycan + Undecaprenyl diphosphate | intracellular | 2.4.1.129 | MetaCyc_GH9U_67_MONOMER or MetaCyc_GH9U_482_MONOMER or MetaCyc_GH9U_2246_MONOMER or MetaCyc_GH9U_3673_MONOMER | -
MNXR61806_i | H2O + peptidoglycan <=> N-acetylmuramate + a peptide | intracellular | 3.4.24.32, 3.5.1.28 | MetaCyc_GH9U_280_MONOMER | -
MNXR61783_i | oligopeptide <=> a peptide | intracellular | 3.4.21.83, 3.4.24.16, 3.4.24.70 | MetaCyc_GH9U_1563_MONOMER | -
MNXR61958_i | 5-L-glutamyl amino acid + a peptide <=> a (5-L-glutamyl)-L-peptide + an L-amino acid | intracellular | 2.3.2.2 | MetaCyc_GH9U_1454_MONOMER | -
MNXR61750_i | dipeptide <=> 2 an L-amino acid | intracellular | 3.4.13.19 | MetaCyc_GH9U_2218_MONOMER | -
L-Ornithine:2-oxo-acid aminotransferase | L-ornithinium(1+) + a 2-oxocarboxylate <=> L-glutamic 5-semialdehyde zwitterion + an L-amino acid | intracellular | 2.6.1.13 | MetaCyc_GH9U_3589_MONOMER | -
MNXR61742_i | protein polypeptide chain <=> a peptide | intracellular | 3.4.11.15, 3.4.11.20, 3.4.11.21, 3.4.11.3, 3.4.11.6, 3.4.18.1, 3.4.21.-, 3.4.21.1, 3.4.21.10, 3.4.21.100, 3.4.21.102, 3.4.21.103, 3.4.21.106, 3.4.21.107, 3.4.21.108, 3.4.21.109, 3.4.21.112, 3.4.21.117, 3.4.21.118, 3.4.21.12, 3.4.21.19, 3.4.21.2, 3.4.21.20, 3.4.21.25, 3.4.21.26, 3.4.21.3, 3.4.21.34, 3.4.21.35, 3.4.21.36, 3.4.21.37, 3.4.21.39, 3.4.21.4, 3.4.21.48, 3.4.21.49, 3.4.21.50, 3.4.21.53, 3.4.21.57, 3.4.21.59, 3.4.21.61, 3.4.21.62, 3.4.21.63, 3.4.21.64, 3.4.21.65, 3.4.21.66, 3.4.21.67, 3.4.21.70, 3.4.21.71, 3.4.21.76, 3.4.21.78, 3.4.21.79, 3.4.21.80, 3.4.21.81, 3.4.21.82, 3.4.21.90, 3.4.21.91, 3.4.21.92, 3.4.21.93, 3.4.21.94, 3.4.21.96, 3.4.21.97, 3.4.21.99, 3.4.22.1, 3.4.22.10, 3.4.22.15, 3.4.22.16, 3.4.22.2, 3.4.22.25, 3.4.22.27, 3.4.22.3, 3.4.22.30, 3.4.22.31, 3.4.22.32, 3.4.22.33, 3.4.22.34, 3.4.22.35, 3.4.22.37, 3.4.22.38, 3.4.22.39, 3.4.22.41, 3.4.22.42, 3.4.22.43, 3.4.22.44, 3.4.22.46, 3.4.22.47, 3.4.22.48, 3.4.22.50, 3.4.22.51, 3.4.22.52, 3.4.22.6, 3.4.22.67, 3.4.22.7, 3.4.22.8, 3.4.23.1, 3.4.23.12, 3.4.23.16, 3.4.23.18, 3.4.23.19, 3.4.23.2, 3.4.23.20, 3.4.23.21, 3.4.23.22, 3.4.23.23, 3.4.23.24, 3.4.23.25, 3.4.23.26, 3.4.23.28, 3.4.23.29, 3.4.23.3, 3.4.23.30, 3.4.23.31, 3.4.23.32, 3.4.23.34, 3.4.23.40, 3.4.23.41, 3.4.23.42, 3.4.23.44, 3.4.23.47, 3.4.23.49, 3.4.23.5, 3.4.24.1, 3.4.24.11, 3.4.24.12, 3.4.24.15, 3.4.24.17, 3.4.24.18, 3.4.24.20, 3.4.24.21, 3.4.24.22, 3.4.24.23, 3.4.24.24, 3.4.24.25, 3.4.24.26, 3.4.24.27, 3.4.24.28, 3.4.24.29, 3.4.24.30, 3.4.24.31, 3.4.24.33, 3.4.24.34, 3.4.24.35, 3.4.24.36, 3.4.24.37, 3.4.24.38, 3.4.24.39, 3.4.24.40, 3.4.24.41, 3.4.24.42, 3.4.24.43, 3.4.24.44, 3.4.24.45, 3.4.24.46, 3.4.24.47, 3.4.24.48, 3.4.24.49, 3.4.24.50, 3.4.24.51, 3.4.24.52, 3.4.24.53, 3.4.24.54, 3.4.24.6, 3.4.24.60, 3.4.24.61, 3.4.24.62, 3.4.24.63, 3.4.24.65, 3.4.24.66, 3.4.24.67, 3.4.24.69, 3.4.24.72, 3.4.24.73, 3.4.24.74, 3.4.24.78, 3.4.24.81, 3.4.24.83, 3.4.24.85, 3.4.25.1, 5.3.4.1 | MetaCyc_GH9U_1398_MONOMER or MetaCyc_GH9U_1399_MONOMER or MetaCyc_GH9U_1402_MONOMER or MetaCyc_GH9U_2803_MONOMER or MetaCyc_GH9U_1801_MONOMER or MetaCyc_GH9U_2349_MONOMER | -
MNXR61744_i | H2O + a protein with N-terminal methionine <=> L-methionine zwitterion + a peptide | intracellular | 3.4.11.18 | MetaCyc_GH9U_2073_MONOMER or MetaCyc_GH9U_2779_MONOMER | -
MNXR63596_i | thioredoxin + a protein-L-methionine-(S)-S-oxide <=> thioredoxin disulfide + H2O + L-methionine zwitterion | intracellular | 1.8.4.11 | MetaCyc_GH9U_1006_MONOMER or MetaCyc_GH9U_1942_MONOMER | -
MNXR64198_i | thioredoxin <=> thioredoxin disulfide + 2 e(-) | intracellular | - | - | -
2'-Deoxyribonucleoside diphosphate:oxidized-thioredoxin 2'-oxidoreductase | thioredoxin + ribonucleoside diphosphate <=> thioredoxin disulfide + H2O + 2'-deoxyribonucleoside diphosphate | intracellular | 1.17.4.1 | MetaCyc_GH9U_1468_MONOMER | -
MNXR61756_i | H2O + oligopeptide <=> a peptide + dipeptide | intracellular | 3.4.14.2, 3.4.14.4, 3.4.15.1, 3.4.15.4, 3.4.15.5 | MetaCyc_GH9U_2746_MONOMER | -
MNXR61809_i | H2O + a O-sialoglycoprotein <=> a peptide | intracellular | 3.4.24.57 | MetaCyc_GH9U_1027_MONOMER | -
MNXR61813_i | big endothelin <=> endothelin 1 + a peptide | intracellular | 3.4.24.71 | MetaCyc_GH9U_994_MONOMER | -
MNXR61747_i | L-proline + a peptide <=> a L-prolyl peptide + H2O | intracellular | 3.4.11.5 | MetaCyc_GH9U_884_MONOMER | -
MNXR61753_i | H2O + polypeptide <=> a peptide + tripeptide | intracellular | 3.4.14.10, 3.4.14.9 | MetaCyc_GH9U_586_MONOMER | -
MNXR61786_i | H2O + a peptide with a leader sequence <=> a leader sequence + a peptide | intracellular | 3.4.21.89 | MetaCyc_GH9U_2327_MONOMER or MetaCyc_GH9U_2328_MONOMER | -
MNXR63920_i | H(+) + a peptidoglycan dimer (meso-diaminopimelate containing) + Undecaprenyl diphosphate <=> 2 N-acetylmuramoyl-L-alanyl-D-glutamyl-meso-2,6-diaminopimelyl-D-alanyl-D-alanine-diphosphoundecaprenyl-N-acetylglucosamine | intracellular | 2.4.1.129 | MetaCyc_GH9U_67_MONOMER or MetaCyc_GH9U_482_MONOMER or MetaCyc_GH9U_2246_MONOMER or MetaCyc_GH9U_3673_MONOMER | -
MNXR20330_i | H(+) + NADH(2-) + a trans-2-enoyl-[acyl-carrier protein] <=> a 2,3,4-saturated fatty acyl-[acp] + NAD(+) | intracellular | 1.3.1.9 | MetaCyc_GH9U_1753_MONOMER | -
MNXR20331_i | H(+) + a trans-2-enoyl-[acyl-carrier protein] + NADPH <=> NADP(+) + a 2,3,4-saturated fatty acyl-[acp] | intracellular | 1.3.1.10 | - | -
MNXR3146_i | H(+) + (S)-2-hydroxy-2-ethyl-3-oxobutanoate + NADPH <=> (2R,3R)-2,3-dihydroxy-3-methylpentanoate + NADP(+) | intracellular | 1.1.1.86 | MetaCyc_GH9U_2404_MONOMER | -
MNXR32099_i | H(+) + NADPH + precorrin-6A <=> NADP(+) + precorrin-6B | intracellular | 1.3.1.54 | MetaCyc_GH9U_815_MONOMER | -
MNXR37828_i | 3 H(+) + NADP(+) + divinyl protochlorophyllide a <=> NADPH + 131-oxo-magnesium-protoporphyrin IX 13-monomethyl ester | intracellular | 1.14.13.- | - | -
MNXR37827_i | 3 H(+) + NADP(+) + 131-oxo-magnesium-protoporphyrin IX 13-monomethyl ester <=> NADPH + 131-hydroxy-magnesium-protoporphyrin IX 13-monomethyl ester | intracellular | 1.14.13.- | - | -
MNXR52397_i | H2O + NADPH + magnesium-protoporphyrin IX 13-monomethyl ester <=> 3 H(+) + NADP(+) + 131-hydroxy-magnesium-protoporphyrin IX 13-monomethyl ester | intracellular | 1.14.13.- | - | -
MNXR23949_i | H(+) + NADH(2-) + a trans hex-2-enoyl-[acp] <=> a hexanoyl-[acp] + NAD(+) | intracellular | 1.3.1.9 | - | -
MNXR23952_i | H(+) + NADH(2-) + a trans dodec-2-enoyl-[acp] <=> a dodecanoyl-[acp] + NAD(+) | intracellular | 1.3.1.9 | - | -
MNXR23951_i | H(+) + NADH(2-) + a trans-Δ2-decenoyl-[acp] <=> a decanoyl-[acp] + NAD(+) | intracellular | 1.3.1.9 | - | -
MNXR23954_i | H(+) + NADH(2-) + a trans hexadecenoyl-[acp] <=> a palmitoyl-[acp] + NAD(+) | intracellular | 1.3.1.9 | - | -
acyl-[acyl-carrier-protein]:NAD+ oxidoreductase | H(+) + NADH(2-) + a trans-2-enoyl-[acyl-carrier protein] <=> NAD(+) + acyl-[acyl-carrier protein] | intracellular | 1.3.1.9 | MetaCyc_GH9U_1753_MONOMER | -
MNXR62024_i | H(+) + isobutyryl-CoA + FAD <=> H(+) + FADH2 + methylacrylyl-CoA | intracellular | 1.3.8.- | MetaCyc_GH9U_384_MONOMER | -
MNXR62029_i | H2O + methylacrylyl-CoA <=> 3-hydroxy-2-methylpropanoyl-CoA(4-) | intracellular | 4.2.1.17 | MetaCyc_GH9U_263_MONOMER or MetaCyc_GH9U_399_MONOMER or MetaCyc_GH9U_1647_MONOMER or MetaCyc_GH9U_3186_MONOMER or MetaCyc_GH9U_3189_MONOMER or MetaCyc_GH9U_385_MONOMER or MetaCyc_GH9U_595_MONOMER or MetaCyc_GH9U_1267_MONOMER or MetaCyc_GH9U_2438_MONOMER or MetaCyc_GH9U_2643_MONOMER or MetaCyc_GH9U_3266_MONOMER | -
3-Hydroxy-2-methylpropanoyl-CoA hydrolase | H(+) + CoA + 3-hydroxy-2-isobutyrate <=> 3-hydroxy-2-methylpropanoyl-CoA(4-) + H2O | intracellular | 3.1.2.4 | MetaCyc_GH9U_385_MONOMER | -
2-Methylpropanoyl-CoA CoA-carbonylmutase | isobutyryl-CoA <=> butanoyl-CoA | intracellular | 5.4.99.13 | MetaCyc_GH9U_1075_MONOMER | -
MNXR23774_i | H(+) + menaquinol-11 + S-adenosyl-L-homocysteine <=> S-adenosyl-L-methionine + demethylmenaquinol-11 | intracellular | 2.1.1.163 | MetaCyc_GH9U_698_MONOMER | -
MNXR23778_i | H(+) + menaquinol-13 + S-adenosyl-L-homocysteine <=> S-adenosyl-L-methionine + demethylmenaquinol-13 | intracellular | 2.1.1.163 | MetaCyc_GH9U_698_MONOMER | -
MNXR23775_i | H(+) + menaquinol-12 + S-adenosyl-L-homocysteine <=> S-adenosyl-L-methionine + demethylmenaquinol-12 | intracellular | 2.1.1.163 | MetaCyc_GH9U_698_MONOMER | -
MNXR23690_i | H(+) + menaquinone-7 + S-adenosyl-L-homocysteine <=> demethylmenaquinone-7 + S-adenosyl-L-methionine | intracellular | 2.1.1.163 | - | -
MNXR62631_i | H2O + a dietary all-trans-retinyl ester <=> oleate + all-trans-retinol | intracellular | 3.1.1.3 | MetaCyc_GH9U_3326_MONOMER | -
MNXR22237_i | H2O + an all-trans-retinyl ester <=> oleate + all-trans-retinol | intracellular | 3.1.1.1 | MetaCyc_GH9U_275_MONOMER or MetaCyc_GH9U_3622_MONOMER | -
MNXR444_i | H2O + cis-aconitate(3-) <=> D-threo-isocitrate(3-) | intracellular | 4.2.1.3 | MetaCyc_GH9U_1964_MONOMER or MetaCyc_GH9U_3241_MONOMER or MetaCyc_GH9U_3242_MONOMER | -
RXN-14047 | citrate <=> D-threo-isocitrate(3-) | intracellular | - | MetaCyc_GH9U_1964_MONOMER or MetaCyc_GH9U_3241_MONOMER or MetaCyc_GH9U_3242_MONOMER | -
MNXR23192_i | H(+) + HSO(3)(-) <=> HSO(3)(-) | intracellular | - | - | -
MNXR22800_i | 2 a biotinylated [BCCP monomer] <=> a biotinylated [BCCP dimer] | intracellular | - | - | -
MNXR22275_i | H2O + 2 an oxidized pseudoazurin + dinitrogen oxide <=> 2 H(+) + a reduced pseudoazurin + 2 nitric oxide | intracellular | 1.7.9.- | MetaCyc_GH9U_304_MONOMER | -
MNXR22505_i | L-canavanine + fumarate(2-) <=> canavaninosuccinate | intracellular | 4.3.2.1 | MetaCyc_GH9U_1585_MONOMER | -
MNXR61965_i | keto-D-fructuronate <=> D-glucuronate | intracellular | 5.3.1.12 | MetaCyc_GH9U_2508_MONOMER | -
MNXR63856_i | sn-glycerol 1-phosphate(2-) + a diacylglycerol prolipoprotein <=> a prolipoprotein + sn-glycerol 3-phosphate(2-) | intracellular | - | MetaCyc_GH9U_1672_MONOMER or MetaCyc_GH9U_3047_MONOMER | -
MNXR61799_i | a prolipoprotein + H2O <=> a cleaved lipoprotein signal peptide + lipoprotein | intracellular | 3.4.23.36 | MetaCyc_GH9U_1555_MONOMER | -
MNXR57496_i | H(+) + ascorbate + L-dehydroascorbate <=> 2 Ascorbate radical | intracellular | 1.11.1.11 | - | -
MNXR56782_i | 2 H2O + 2 Ascorbate radical <=> 2 H(+) + 2 ascorbate + hydrogen peroxide | intracellular | 1.11.1.11 | - | -
MNXR22154_i | H(+) + 2 ascorbate + hydrogen peroxide <=> ascorbate + 2 H2O + L-dehydroascorbate | intracellular | 1.11.1.11 | - | -
MNXR22392_i | H(+) + H2O + L-dehydroascorbate <=> dehydroascorbate (bicyclic form) | intracellular | - | - | -
MNXR22397_i | 3 H(+) + cyclic-2,3-O-oxalyl-L-threonate <=> dehydroascorbate (bicyclic form) | intracellular | - | - | -
MNXR22391_i | H(+) + 2,3-diketogulonate <=> dehydroascorbate (bicyclic form) | intracellular | - | - | -